# Metabolic pathways - Mesorhizobium ciceri CC1192 (part 8 of 10)
KEGG pathway mcic01100
Organism: Mesorhizobium ciceri CC1192 (Prokaryotes > Bacteria > Alphaproteobacteria > Mesorhizobium)
Projected from a reference pathway through KEGG orthologs, so not all of it need apply to this organism.

Further reactions:
- 3-Methyl-2-oxobutanoic acid <=> [Dihydrolipoyllysine-residue (2-methylpropanoyl)transferase] S-(2-methylpropanoyl)dihydrolipoyllysine. 3-Methyl-2-oxobutanoic acid + Enzyme N6-(lipoyl)lysine <=> [Dihydrolipoyllysine-residue (2-methylpropanoyl)transferase] S-(2-methylpropanoyl)dihydrolipoyllysine + CO2 (R01701, EC 1.2.4.4). Catalysed by 2-oxoisovalerate dehydrogenase E1 component subunit alpha: A4R28_24000; 2-oxoisovalerate dehydrogenase E1 component subunit beta: A4R28_23995; 2-oxoisovalerate dehydrogenase E1 component: A4R28_27085.
- 2-Oxobutanoate <=> 2-(alpha-Hydroxypropyl)thiamine diphosphate. 2-Oxobutanoate + Thiamin diphosphate <=> 2-(alpha-Hydroxypropyl)thiamine diphosphate + CO2 (R10996, EC 1.2.4.4). Catalysed by 2-oxoisovalerate dehydrogenase E1 component subunit alpha: A4R28_24000; 2-oxoisovalerate dehydrogenase E1 component subunit beta: A4R28_23995; 2-oxoisovalerate dehydrogenase E1 component: A4R28_27085.
- 2-(alpha-Hydroxypropyl)thiamine diphosphate <=> Enzyme N6-(S-propyldihydrolipoyl)lysine. 2-(alpha-Hydroxypropyl)thiamine diphosphate + Enzyme N6-(lipoyl)lysine <=> Enzyme N6-(S-propyldihydrolipoyl)lysine + Thiamin diphosphate (R10997, EC 1.2.4.4). Catalysed by 2-oxoisovalerate dehydrogenase E1 component subunit alpha: A4R28_24000; 2-oxoisovalerate dehydrogenase E1 component subunit beta: A4R28_23995; 2-oxoisovalerate dehydrogenase E1 component: A4R28_27085.
- (S)-3-Methyl-2-oxopentanoic acid <=> [Dihydrolipoyllysine-residue (2-methylpropanoyl)transferase] S-(2-methylbutanoyl)dihydrolipoyllysine. (S)-3-Methyl-2-oxopentanoic acid + Enzyme N6-(lipoyl)lysine <=> [Dihydrolipoyllysine-residue (2-methylpropanoyl)transferase] S-(2-methylbutanoyl)dihydrolipoyllysine + CO2 (R04225, EC 1.2.4.4). Catalysed by 2-oxoisovalerate dehydrogenase E1 component subunit alpha: A4R28_24000; 2-oxoisovalerate dehydrogenase E1 component subunit beta: A4R28_23995; 2-oxoisovalerate dehydrogenase E1 component: A4R28_27085.
- (S)-2-Methylbutanoyl-CoA <=> [Dihydrolipoyllysine-residue (2-methylpropanoyl)transferase] S-(2-methylbutanoyl)dihydrolipoyllysine. (S)-2-Methylbutanoyl-CoA + Enzyme N6-(dihydrolipoyl)lysine <=> CoA + [Dihydrolipoyllysine-residue (2-methylpropanoyl)transferase] S-(2-methylbutanoyl)dihydrolipoyllysine (R03174, EC 2.3.1.168). Catalysed by 2-oxoisovalerate dehydrogenase E2 component (dihydrolipoyl transacylase): A4R28_23990.
- alpha-D-Glucose <=> D-Fructose (R00878, EC 5.3.1.5). Catalysed by xylose isomerase: A4R28_19870, A4R28_26275.
- D-Fructose <=> D-Fructose 6-phosphate. ATP + D-Fructose <=> ADP + D-Fructose 6-phosphate (R00760, EC 2.7.1.4). Catalysed by fructokinase: A4R28_02330.
- D-Fructose 1-phosphate <=> Glycerone phosphate. D-Fructose 1-phosphate <=> Glycerone phosphate + D-Glyceraldehyde (R02568, EC 4.1.2.13). Catalysed by fructose-bisphosphate aldolase, class I: A4R28_19725; fructose-bisphosphate aldolase, class II: A4R28_01210, A4R28_05650; fructose-bisphosphate aldolase, class I: A4R28_01095.
- D-Mannose <=> D-Mannose 6-phosphate. Protein N(pi)-phospho-L-histidine + D-Mannose <=> Protein histidine + D-Mannose 6-phosphate (R02630, EC 2.7.1.191). Catalysed by mannose PTS system EIIA component: A4R28_26045.
- alpha-D-Glucose <=> beta-D-Glucose (R01602, EC 5.1.3.3). Catalysed by aldose 1-epimerase: A4R28_01020, A4R28_09590, A4R28_26855.
- beta-D-Glucose <=> beta-D-Glucose 6-phosphate. ATP + beta-D-Glucose <=> ADP + beta-D-Glucose 6-phosphate (R01600, EC 2.7.1.2). Catalysed by glucokinase: A4R28_24630; glucokinase: A4R28_01150.
- beta-D-Glucose <=> beta-D-Glucose 6-phosphate. Polyphosphate + beta-D-Glucose <=> Polyphosphate + beta-D-Glucose 6-phosphate (R02187, EC 2.7.1.63). Catalysed by polyphosphate glucokinase: A4R28_23125.
- alpha-D-Glucose <=> Dextrin. Dextrin + H2O <=> D-Glucose + Dextrin (R01791, EC 3.2.1.3). Catalysed by glucoamylase: A4R28_23110.
- CTP <=> CMP. CTP + H2O <=> CMP + Diphosphate (R00515, EC 3.6.1.9, 3.6.1.-). Catalysed by nucleoside triphosphate diphosphatase: A4R28_08035; nucleoside triphosphate pyrophosphatase: A4R28_24070, A4R28_29005.
- CMP <=> Cytidine. CMP + H2O <=> Cytidine + Orthophosphate (R00511, EC 3.1.3.5). Catalysed by 5'-nucleotidase: A4R28_32390; 5'/3'-nucleotidase: A4R28_09095, A4R28_19335; 5'-nucleotidase / UDP-sugar diphosphatase: A4R28_17225.
- Cytidine <=> Uridine. Cytidine + H2O <=> Uridine + Ammonia (R01878, EC 3.5.4.5). Catalysed by cytidine deaminase: A4R28_17735.
- Uracil <=> Cytosine. Cytosine + H2O <=> Uracil + Ammonia (R00974, EC 3.5.4.1). Catalysed by cytosine/creatinine deaminase: A4R28_10120, A4R28_27570.
- Uracil <=> Pseudouridine 5'-phosphate. Uracil + D-Ribose 5-phosphate <=> Pseudouridine 5'-phosphate + H2O (R01055, EC 4.2.1.70). Catalysed by pseudouridylate synthase: A4R28_05160.
- CDP <=> CMP. ATP + CMP <=> ADP + CDP (R00512, EC 2.7.4.25). Catalysed by CMP/dCMP kinase: A4R28_26810.
- dCTP <=> dUTP. dCTP + H2O <=> dUTP + Ammonia (R02325, EC 3.5.4.13). Catalysed by dCTP deaminase: A4R28_28680.
- dUDP <=> dUMP. ATP + dUMP <=> ADP + dUDP (R02098, EC 2.7.4.9). Catalysed by dTMP kinase: A4R28_07670.
- L-Lysine <=> (3S)-3,6-Diaminohexanoate (R00461, EC 5.4.3.2). Catalysed by lysine 2,3-aminomutase: A4R28_13430.
- D-Lysine <=> 6-Amino-2-oxohexanoate. D-Lysine + 2-Oxo acid <=> 6-Amino-2-oxohexanoate + D-Amino acid (R02851, EC 2.6.1.21). Catalysed by D-alanine transaminase: A4R28_08050.
- L-Serine <=> D-Serine (R00589, EC 5.1.1.10). Catalysed by amino-acid racemase: A4R28_22550.
- L-Serine <=> Dehydroalanine. L-Serine <=> Dehydroalanine + H2O (R00590, EC 4.3.1.17). Catalysed by L-serine dehydratase: A4R28_07020.
- L-Serine <=> L-Cysteine. L-Serine + Hydrogen sulfide <=> L-Cysteine + H2O (R00891, EC 4.2.1.22). Catalysed by cystathionine beta-synthase: A4R28_24195.
- L-Serine <=> 5,10-Methylenetetrahydromethanopterin. L-Serine + 5,6,7,8-Tetrahydromethanopterin <=> 5,10-Methylenetetrahydromethanopterin + Glycine + H2O (R09099, EC 2.1.2.1). Catalysed by glycine hydroxymethyltransferase: glyA.
- D-Glycerate <=> 2-Hydroxy-3-oxopropanoate. D-Glycerate + NAD+ <=> 2-Hydroxy-3-oxopropanoate + NADH + H+ (R01745, EC 1.1.1.60). Catalysed by 2-hydroxy-3-oxopropionate reductase: A4R28_08610, A4R28_14675.
- D-Glycerate <=> 2-Hydroxy-3-oxopropanoate. D-Glycerate + NADP+ <=> 2-Hydroxy-3-oxopropanoate + NADPH + H+ (R01747, EC 1.1.1.60). Catalysed by 2-hydroxy-3-oxopropionate reductase: A4R28_08610, A4R28_14675.
- N-Acetyl-D-glucosamine <=> N-Acetyl-alpha-D-glucosamine 1-phosphate. N-Acetyl-D-glucosamine + ATP <=> N-Acetyl-alpha-D-glucosamine 1-phosphate + ADP (R08968, EC 2.7.1.162, 2.7.1.-). Catalysed by N-acetylmuramate 1-kinase: A4R28_26065.
- Chitobiose <=> N-Acetyl-D-glucosamine. Chitobiose + H2O <=> 2 N-Acetyl-D-glucosamine (R00022, EC 3.2.1.52). Catalysed by beta-N-acetylhexosaminidase: A4R28_09130.
- Uroporphyrinogen I <=> Coproporphyrinogen I. Uroporphyrinogen I <=> Coproporphyrinogen I + 4 CO2 (R04972, EC 4.1.1.37). Catalysed by uroporphyrinogen decarboxylase: A4R28_24060.
- Heme <=> Heme O. Heme + H2O + trans,trans-Farnesyl diphosphate <=> Heme O + Diphosphate (R07411, EC 2.5.1.141). Catalysed by heme o synthase: A4R28_01960.
- Heme O <=> Heme A. Heme O + H2O + 2 Acceptor <=> Heme A + 2 Reduced acceptor (R07412, EC 1.17.99.9). Catalysed by heme a synthase: A4R28_04840.
- Hydroxyproline <=> L-1-Pyrroline-3-hydroxy-5-carboxylate. Hydroxyproline + NAD+ <=> L-1-Pyrroline-3-hydroxy-5-carboxylate + NADH + H+ (R03291, EC 1.5.1.2). Catalysed by pyrroline-5-carboxylate reductase: A4R28_29155.
- Hydroxyproline <=> L-1-Pyrroline-3-hydroxy-5-carboxylate. Hydroxyproline + NADP+ <=> L-1-Pyrroline-3-hydroxy-5-carboxylate + NADPH + H+ (R03293, EC 1.5.1.2). Catalysed by pyrroline-5-carboxylate reductase: A4R28_29155.
- L-Proline <=> D-Proline (R01255, EC 5.1.1.4). Catalysed by proline racemase: A4R28_27500.
- alpha-D-Ribose 1-phosphate <=> D-Ribose 5-phosphate (R01057, EC 5.4.2.2, 5.4.2.7). Catalysed by phosphoglucomutase: A4R28_02380; phosphopentomutase: A4R28_28405; phosphomannomutase / phosphoglucomutase: A4R28_02450, A4R28_33035.
- UMP <=> UTP. UTP + H2O <=> UMP + Diphosphate (R00662, EC 3.6.1.9, 3.6.1.-). Catalysed by nucleoside triphosphate diphosphatase: A4R28_08035; nucleoside triphosphate pyrophosphatase: A4R28_24070, A4R28_29005.
- UMP <=> Uridine. UMP + H2O <=> Uridine + Orthophosphate (R00963, EC 3.1.3.5). Catalysed by 5'-nucleotidase: A4R28_32390; 5'/3'-nucleotidase: A4R28_09095, A4R28_19335; 5'-nucleotidase / UDP-sugar diphosphatase: A4R28_17225.
- UMP <=> Uracil. UMP + Diphosphate <=> Uracil + 5-Phospho-alpha-D-ribose 1-diphosphate (R00966, EC 2.4.2.9). Catalysed by uracil phosphoribosyltransferase: A4R28_17755.
- Riboflavin <=> FMN. FMN + H2O <=> Riboflavin + Orthophosphate (R00548, EC 3.1.3.2). Catalysed by acid phosphatase (class A): A4R28_15935.
- Thiamin diphosphate <=> Thiamin monophosphate. Thiamin diphosphate + H2O <=> Thiamin monophosphate + Orthophosphate (R00615, EC 3.6.1.-). Catalysed by ribosome biogenesis GTPase / thiamine phosphate phosphatase: A4R28_01070.
- Thiamin diphosphate <=> Thiamin triphosphate. Thiamin diphosphate + ADP <=> Thiamin triphosphate + AMP (R11319, EC 2.7.4.3). Catalysed by adenylate kinase: A4R28_08355.
- Inositol 1-phosphate <=> myo-Inositol. Inositol 1-phosphate + H2O <=> myo-Inositol + Orthophosphate (R01185, EC 3.1.3.25). Catalysed by myo-inositol-1(or 4)-monophosphatase: A4R28_04175, A4R28_20320.
- myo-Inositol <=> 2,4,6/3,5-Pentahydroxycyclohexanone. myo-Inositol + NAD+ <=> 2,4,6/3,5-Pentahydroxycyclohexanone + NADH + H+ (R01183, EC 1.1.1.18). Catalysed by myo-inositol 2-dehydrogenase / D-chiro-inositol 1-dehydrogenase: A4R28_25895.
- 2,4,6/3,5-Pentahydroxycyclohexanone <=> 3D-3,5/4-Trihydroxycyclohexane-1,2-dione. 2,4,6/3,5-Pentahydroxycyclohexanone <=> 3D-3,5/4-Trihydroxycyclohexane-1,2-dione + H2O (R02782, EC 4.2.1.44). Catalysed by inosose dehydratase: A4R28_25850.
- 3D-3,5/4-Trihydroxycyclohexane-1,2-dione <=> 5-Deoxy-D-glucuronate. 3D-3,5/4-Trihydroxycyclohexane-1,2-dione + H2O <=> 5-Deoxy-D-glucuronate (R08603, EC 3.7.1.22). Catalysed by 3D-(3,5/4)-trihydroxycyclohexane-1,2-dione acylhydrolase (decyclizing): A4R28_25855.
- 5-Deoxy-D-glucuronate <=> 2-Deoxy-5-keto-D-gluconic acid (R08503, EC 5.3.1.30). Catalysed by 5-deoxy-glucuronate isomerase: A4R28_25840.
- Menaquinone <=> Menaquinol. Menaquinone + H+ + NADH <=> Menaquinol + NAD+ (R02964, EC 1.6.5.2). Catalysed by NAD(P)H dehydrogenase (quinone): A4R28_10105; NAD(P)H dehydrogenase (quinone): A4R28_10495.
- 4-Hydroxybenzoate <=> 3,4-Dihydroxybenzoate. 4-Hydroxybenzoate + Oxygen + NADPH + H+ <=> 3,4-Dihydroxybenzoate + NADP+ + H2O (R01298, EC 1.14.13.2). Catalysed by p-hydroxybenzoate 3-monooxygenase: A4R28_01055.
- 2-Polyprenyl-6-methoxyphenol <=> 2-Polyprenyl-6-methoxy-1,4-benzoquinone. 2-Polyprenyl-6-methoxyphenol + Oxygen <=> 2-Polyprenyl-6-methoxy-1,4-benzoquinone + H2O (R08773, EC 1.14.13.-). Catalysed by 2-octaprenyl-6-methoxyphenol hydroxylase: A4R28_07565, A4R28_23280.
- 2-Polyprenyl-6-methoxy-1,4-benzoquinone <=> 2-Polyprenyl-3-methyl-6-methoxy-1,4-benzoquinone. 2-Polyprenyl-6-methoxy-1,4-benzoquinone + S-Adenosyl-L-methionine <=> 2-Polyprenyl-3-methyl-6-methoxy-1,4-benzoquinone + S-Adenosyl-L-homocysteine (R08774). Catalysed by demethylmenaquinone methyltransferase / 2-methoxy-6-polyprenyl-1,4-benzoquinol methylase: A4R28_17765.
- Links Ubiquinol and Ubiquinone. 2 Ubiquinol + Oxygen + 4 H+ <=> 2 Ubiquinone + 2 H2O + 4 H+ (R11325, EC 7.1.1.7). Catalysed by cytochrome bd ubiquinol oxidase subunit I: A4R28_24305; cytochrome bd ubiquinol oxidase subunit II: A4R28_24300.
- Links Ubiquinol and Ubiquinone. 2 Ubiquinol + Oxygen + 8 H+ <=> 2 Ubiquinone + 2 H2O + 8 H+ (R11335, EC 7.1.1.3). Catalysed by cytochrome o ubiquinol oxidase subunit II: A4R28_08005, A4R28_31405; cytochrome o ubiquinol oxidase subunit I: A4R28_08010, A4R28_31410.
- meso-2,6-Diaminoheptanedioate <=> UDP-N-acetylmuramoyl-L-alanyl-gamma-D-glutamyl-meso-2,6-diaminopimelate. ATP + UDP-N-acetylmuramoyl-L-alanyl-D-glutamate + meso-2,6-Diaminoheptanedioate <=> ADP + Orthophosphate + UDP-N-acetylmuramoyl-L-alanyl-gamma-D-glutamyl-meso-2,6-diaminopimelate (R02788, EC 6.3.2.13). Catalysed by UDP-N-acetylmuramoyl-L-alanyl-D-glutamate--2,6-diaminopimelate ligase: A4R28_11045.
- UDP-N-acetylmuramoyl-L-alanyl-gamma-D-glutamyl-meso-2,6-diaminopimelate <=> UDP-N-acetylmuramoyl-L-alanyl-D-glutamyl-6-carboxy-L-lysyl-D-alanyl-D-alanine. ATP + UDP-N-acetylmuramoyl-L-alanyl-gamma-D-glutamyl-meso-2,6-diaminopimelate + D-Alanyl-D-alanine <=> ADP + Orthophosphate + UDP-N-acetylmuramoyl-L-alanyl-D-glutamyl-6-carboxy-L-lysyl-D-alanyl-D-alanine (R04617, EC 6.3.2.10). Catalysed by UDP-N-acetylmuramoyl-tripeptide--D-alanyl-D-alanine ligase: A4R28_11040.
- UDP-N-acetylmuramoyl-L-alanyl-D-glutamyl-6-carboxy-L-lysyl-D-alanyl-D-alanine <=> Undecaprenyl-diphospho-N-acetylmuramoyl-L-alanyl-D-glutamyl-meso-2,6-diaminopimeloyl-D-alanyl-D-alanine. UDP-N-acetylmuramoyl-L-alanyl-D-glutamyl-6-carboxy-L-lysyl-D-alanyl-D-alanine + di-trans,poly-cis-Undecaprenyl phosphate <=> UMP + Undecaprenyl-diphospho-N-acetylmuramoyl-L-alanyl-D-glutamyl-meso-2,6-diaminopimeloyl-D-alanyl-D-alanine (R05630, EC 2.7.8.13). Catalysed by phospho-N-acetylmuramoyl-pentapeptide-transferase: mraY (A4R28_11035).
- Undecaprenyl-diphospho-N-acetylmuramoyl-L-alanyl-D-glutamyl-meso-2,6-diaminopimeloyl-D-alanyl-D-alanine <=> Undecaprenyl-diphospho-N-acetylmuramoyl-(N-acetylglucosamine)-L-alanyl-D-glutamyl-meso-2,6-diaminopimeloyl-D-alanyl-D-alanine. Undecaprenyl-diphospho-N-acetylmuramoyl-L-alanyl-D-glutamyl-meso-2,6-diaminopimeloyl-D-alanyl-D-alanine + UDP-N-acetyl-alpha-D-glucosamine <=> Undecaprenyl-diphospho-N-acetylmuramoyl-(N-acetylglucosamine)-L-alanyl-D-glutamyl-meso-2,6-diaminopimeloyl-D-alanyl-D-alanine + UDP (R05032, EC 2.4.1.227). Catalysed by UDP-N-acetylglucosamine--N-acetylmuramyl-(pentapeptide) pyrophosphoryl-undecaprenol N-acetylglucosamine transferase: A4R28_11020.
- UDP-glucose <=> D-Glucose 1-phosphate. UDP-glucose + H2O <=> UMP + D-Glucose 1-phosphate (R00287, EC 3.6.1.9). Catalysed by nucleoside triphosphate diphosphatase: A4R28_08035.
- Sucrose <=> D-Glucose + D-Fructose. Sucrose + H2O <=> D-Fructose + D-Glucose (R00801, EC 3.2.1.20). Catalysed by alpha-glucosidase: A4R28_02390, A4R28_26400.
- UDP-glucose <=> alpha,alpha'-Trehalose 6-phosphate. UDP-glucose + alpha-D-Glucose 6-phosphate <=> UDP + alpha,alpha'-Trehalose 6-phosphate (R02737, EC 2.4.1.15). Catalysed by trehalose 6-phosphate synthase: A4R28_12205.
- alpha,alpha'-Trehalose 6-phosphate <=> alpha,alpha-Trehalose. alpha,alpha'-Trehalose 6-phosphate + H2O <=> alpha,alpha-Trehalose + Orthophosphate (R02778, EC 3.1.3.12). Catalysed by trehalose 6-phosphate phosphatase: A4R28_12200.
- Cellulose <=> Cellodextrin. Cellulose + H2O <=> Cellulose + Cellodextrin (R11307, EC 3.2.1.4). Catalysed by endoglucanase: A4R28_20235.
- Cellodextrin <=> Cellobiose (R11308, EC 3.2.1.4). Catalysed by endoglucanase: A4R28_20235.
- D-Glucuronolactone <=> D-Glucarate. D-Glucuronolactone + NAD+ + 2 H2O <=> D-Glucarate + NADH + H+ (R02957, EC 1.2.1.3). Catalysed by aldehyde dehydrogenase (NAD+): A4R28_00140, A4R28_13975, A4R28_24900, A4R28_30780.
- D-Glucarate <=> 5-Dehydro-4-deoxy-D-glucarate. D-Glucarate <=> 5-Dehydro-4-deoxy-D-glucarate + H2O (R02752, EC 4.2.1.40). Catalysed by glucarate dehydratase: A4R28_01455.
- 5-Dehydro-4-deoxy-D-glucarate <=> 2,5-Dioxopentanoate. 5-Dehydro-4-deoxy-D-glucarate <=> 2,5-Dioxopentanoate + H2O + CO2 (R02279, EC 4.2.1.41). Catalysed by 5-dehydro-4-deoxyglucarate dehydratase: A4R28_31740.
- 2,5-Dioxopentanoate <=> 2-Oxoglutarate. 2,5-Dioxopentanoate + NAD+ + H2O <=> 2-Oxoglutarate + NADH + H+ (R11768, EC 1.2.1.-). Catalysed by alpha-ketoglutaric semialdehyde dehydrogenase: A4R28_27000.
- D-Glucarate <=> 2-Dehydro-3-deoxy-D-glucarate. D-Glucarate <=> 2-Dehydro-3-deoxy-D-glucarate + H2O (R08056, EC 4.2.1.40). Catalysed by glucarate dehydratase: A4R28_01455.
- 3-Dehydro-L-gulonate <=> 3-Dehydro-L-gulonate 6-phosphate. 3-Dehydro-L-gulonate + ATP <=> 3-Dehydro-L-gulonate 6-phosphate + ADP (R07127, EC 2.7.1.53). Catalysed by L-xylulokinase: A4R28_00460, A4R28_18495.
- L-Xylulose <=> L-Xylulose 5-phosphate. ATP + L-Xylulose <=> ADP + L-Xylulose 5-phosphate (R01901, EC 2.7.1.53). Catalysed by L-xylulokinase: A4R28_00460, A4R28_18495.
- L-Arabinonate <=> 2-Dehydro-3-deoxy-L-arabinonate. L-Arabinonate <=> 2-Dehydro-3-deoxy-L-arabinonate + H2O (R02522, EC 4.2.1.25). Catalysed by L-arabonate dehydrase: A4R28_01010, A4R28_26865.
- O-Succinyl-L-homoserine <=> L-Homocysteine. O-Succinyl-L-homoserine + Hydrogen sulfide <=> L-Homocysteine + Succinate (R01288, EC 2.5.1.-). Catalysed by O-succinylhomoserine sulfhydrylase: A4R28_28675.
- Indole-3-acetaldehyde <=> Indole-3-acetate. Indole-3-acetaldehyde + NAD+ + H2O <=> Indole-3-acetate + NADH + H+ (R02678, EC 1.2.1.3). Catalysed by aldehyde dehydrogenase (NAD+): A4R28_00140, A4R28_13975, A4R28_24900, A4R28_30780.
- (Indol-3-yl)acetamide <=> Indole-3-acetate. (Indol-3-yl)acetamide + H2O <=> Indole-3-acetate + Ammonia (R03096, EC 3.5.1.4). Catalysed by amidase: A4R28_08730, A4R28_14195, A4R28_17105, A4R28_17905, A4R28_23905, A4R28_25280.
- (Indol-3-yl)acetamide <=> 3-Indoleacetonitrile. (Indol-3-yl)acetamide <=> 3-Indoleacetonitrile + H2O (R04020, EC 4.2.1.84). Catalysed by nitrile hydratase subunit alpha: A4R28_10535; nitrile hydratase subunit beta: A4R28_10530.
- 3-Oxoadipate <=> 2-Maleylacetate. 3-Oxoadipate + NAD+ <=> 2-Maleylacetate + NADH + H+ (R02988, EC 1.3.1.32). Catalysed by maleylacetate reductase: A4R28_00370.
- 3-Oxoadipate <=> 2-Maleylacetate. 3-Oxoadipate + NADP+ <=> 2-Maleylacetate + NADPH + H+ (R02989, EC 1.3.1.32). Catalysed by maleylacetate reductase: A4R28_00370.
- 3,4-Dihydroxyphenylacetaldehyde <=> 3,4-Dihydroxyphenylacetate. 3,4-Dihydroxyphenylacetaldehyde + NAD+ + H2O <=> 3,4-Dihydroxyphenylacetate + NADH + H+ (R03300, EC 1.2.1.39). Catalysed by phenylacetaldehyde dehydrogenase: A4R28_30685.
- L-Formylkynurenine <=> Formylanthranilate. L-Formylkynurenine + H2O <=> Formylanthranilate + L-Alanine (R03936, EC 3.7.1.3). Catalysed by kynureninase: A4R28_07200.
- Formylanthranilate <=> Anthranilate. Formylanthranilate + H2O <=> Formate + Anthranilate (R00988, EC 3.5.1.9). Catalysed by arylformamidase: A4R28_00175, A4R28_07215.
- Anthranilate <=> L-Kynurenine. L-Kynurenine + H2O <=> Anthranilate + L-Alanine (R00987, EC 3.7.1.3). Catalysed by kynureninase: A4R28_07200.
- 3-Hydroxyanthranilate <=> Cinnavalininate. 2 3-Hydroxyanthranilate + 4 Oxygen <=> Cinnavalininate + 2 Superoxide + 2 Hydrogen peroxide + 2 H+ (R02670, EC 1.11.1.21, 1.11.1.6). Catalysed by catalase: A4R28_29995; catalase-peroxidase: A4R28_15135.
- Nicotinate D-ribonucleotide <=> Nicotinate. Nicotinate D-ribonucleotide + Diphosphate + ADP + Orthophosphate <=> Nicotinate + 5-Phospho-alpha-D-ribose 1-diphosphate + ATP + H2O + H+ (R01724, EC 6.3.4.21). Catalysed by nicotinate phosphoribosyltransferase: A4R28_25520.
- Nicotinate <=> Nicotinamide. Nicotinamide + H2O <=> Nicotinate + Ammonia (R01268, EC 3.5.1.19). Catalysed by nicotinamidase/pyrazinamidase: A4R28_25480.
- Nicotinate D-ribonucleotide <=> Deamino-NAD+. Deamino-NAD+ + H2O <=> AMP + Nicotinate D-ribonucleotide (R03004, EC 3.6.1.22, 3.6.1.9). Catalysed by NAD+ diphosphatase: A4R28_28085; nucleoside triphosphate diphosphatase: A4R28_08035.
- Nicotinate D-ribonucleotide <=> Nicotinate D-ribonucleoside. Nicotinate D-ribonucleotide + H2O <=> Nicotinate D-ribonucleoside + Orthophosphate (R03346, EC 3.1.3.5). Catalysed by 5'-nucleotidase: A4R28_32390; 5'/3'-nucleotidase: A4R28_09095, A4R28_19335; 5'-nucleotidase / UDP-sugar diphosphatase: A4R28_17225.
- Nicotinate D-ribonucleoside <=> Nicotinate. Nicotinate D-ribonucleoside + Orthophosphate <=> Nicotinate + alpha-D-Ribose 1-phosphate + H+ (R02295, EC 2.4.2.1). Catalysed by purine-nucleoside phosphorylase: A4R28_17740; purine-nucleoside phosphorylase: A4R28_06630.
- NAD+ <=> NADP+. ATP + NAD+ <=> ADP + NADP+ (R00104, EC 2.7.1.23). Catalysed by NAD+ kinase: A4R28_08745.
- NAD+ <=> NADP+. NADPH + NAD+ <=> NADP+ + NADH (R00112, EC 1.6.1.1). Catalysed by NAD(P) transhydrogenase: A4R28_04560.
- NAD+ <=> NADP+. NADPH + NAD+ + H+ <=> NADP+ + NADH + H+ (R13176, EC 7.1.1.1). Catalysed by proton-translocating NAD(P)+ transhydrogenase subunit alpha: A4R28_26700, A4R28_26705; proton-translocating NAD(P)+ transhydrogenase subunit beta: A4R28_26710.
- dGDP <=> dGTP. dGTP + Pyruvate <=> dGDP + Phosphoenolpyruvate (R01858, EC 2.7.1.40). Catalysed by pyruvate kinase: A4R28_19930.
- dGDP <=> dGMP. ATP + dGMP <=> ADP + dGDP (R02090, EC 2.7.4.8). Catalysed by guanylate kinase: A4R28_03340.
- dCDP <=> dCMP. ATP + dCMP <=> ADP + dCDP (R01665, EC 2.7.4.25). Catalysed by CMP/dCMP kinase: A4R28_26810.
- Links Enzyme N6-(lipoyl)lysine + 4-Methyl-2-oxopentanoate and [Dihydrolipoyllysine-residue (2-methylpropanoyl)transferase] S-(3-methylbutanoyl)dihydrolipoyllysine. 4-Methyl-2-oxopentanoate + Enzyme N6-(lipoyl)lysine <=> [Dihydrolipoyllysine-residue (2-methylpropanoyl)transferase] S-(3-methylbutanoyl)dihydrolipoyllysine + CO2 (R01702, EC 1.2.4.4). Catalysed by 2-oxoisovalerate dehydrogenase E1 component subunit alpha: A4R28_24000; 2-oxoisovalerate dehydrogenase E1 component subunit beta: A4R28_23995; 2-oxoisovalerate dehydrogenase E1 component: A4R28_27085.
- L-Alanine <=> Pyruvate. L-Alanine + NAD+ + H2O <=> Pyruvate + Ammonia + NADH + H+ (R00396, EC 1.4.1.1). Catalysed by alanine dehydrogenase: A4R28_08200.
- L-Alanine <=> D-Alanine (R00401, EC 5.1.1.1). Catalysed by alanine racemase: A4R28_20565.
- 2,3-Dihydroxytoluene <=> 2-Hydroxy-6-keto-2,4-heptadienoate. 2,3-Dihydroxytoluene + Oxygen <=> 2-Hydroxy-6-keto-2,4-heptadienoate (R04089, EC 1.13.11.2). Catalysed by catechol 2,3-dioxygenase: A4R28_05325.
- Formylmethanofuran <=> Formate. Formylmethanofuran + H2O <=> Formate + Methanofuran (R08060, EC 1.2.7.12). Catalysed by formylmethanofuran dehydrogenase subunit A: A4R28_05785; formylmethanofuran dehydrogenase subunit B: A4R28_05780; formylmethanofuran dehydrogenase subunit C: A4R28_05795.
- Formate <=> CO2. Formate + NAD+ <=> H+ + CO2 + NADH (R00519, EC 1.17.1.9). Catalysed by formate dehydrogenase major subunit: A4R28_27680; formate dehydrogenase iron-sulfur subunit: A4R28_27685; formate dehydrogenase subunit delta: A4R28_27670; formate dehydrogenase subunit gamma: A4R28_27690.
- 5,10-Methenyltetrahydromethanopterin <=> 5,10-Methylenetetrahydromethanopterin. 5,10-Methylenetetrahydromethanopterin + NADP+ <=> 5,10-Methenyltetrahydromethanopterin + NADPH (R08059, EC 1.5.1.-). Catalysed by methylene-tetrahydromethanopterin dehydrogenase: A4R28_05765.
- 4-Guanidinobutanamide <=> 4-Guanidinobutanoate. 4-Guanidinobutanamide + H2O <=> 4-Guanidinobutanoate + Ammonia (R03180, EC 3.5.1.4). Catalysed by amidase: A4R28_08730, A4R28_14195, A4R28_17105, A4R28_17905, A4R28_23905, A4R28_25280.
- L-Arginine <=> D-Arginine (R00567, EC 5.1.1.10). Catalysed by amino-acid racemase: A4R28_22550.
- D-Arginine <=> 5-Guanidino-2-oxopentanoate. D-Arginine + 2-Oxo acid <=> 5-Guanidino-2-oxopentanoate + D-Amino acid (R02924, EC 2.6.1.21). Catalysed by D-alanine transaminase: A4R28_08050.
- L-Arginine <=> 5-Guanidino-2-oxopentanoate. L-Arginine + Pyruvate <=> 5-Guanidino-2-oxopentanoate + L-Alanine (R08197, EC 2.6.1.84). Catalysed by arginine:pyruvate transaminase: A4R28_10095.
- Indole <=> L-Tryptophan. L-Serine + Indole <=> L-Tryptophan + H2O (R00674, EC 4.2.1.20). Catalysed by tryptophan synthase alpha chain: trpA; tryptophan synthase beta chain: A4R28_26120.
- Pyridoxal phosphate <=> Pyridoxamine phosphate. Pyridoxamine phosphate + H2O + Oxygen <=> Pyridoxal phosphate + Ammonia + Hydrogen peroxide (R00277, EC 1.4.3.5). Catalysed by pyridoxamine 5'-phosphate oxidase: A4R28_01815.
- Pyridoxamine phosphate <=> Pyridoxamine. ATP + Pyridoxamine <=> ADP + Pyridoxamine phosphate (R02493, EC 2.7.1.35). Catalysed by pyridoxine kinase: A4R28_22765.
- D-Gluconic acid <=> D-Glucono-1,5-lactone. D-Glucono-1,5-lactone + H2O <=> D-Gluconic acid (R01519, EC 3.1.1.17). Catalysed by gluconolactonase: A4R28_23090, A4R28_23530.
- D-Glucono-1,5-lactone <=> D-Glucose. D-Glucose + Ubiquinone <=> D-Glucono-1,5-lactone + Ubiquinol (R06620, EC 1.1.5.2). Catalysed by quinoprotein glucose dehydrogenase: A4R28_10815.
- D-Gluconic acid <=> 6-Phospho-D-gluconate. ATP + D-Gluconic acid <=> ADP + 6-Phospho-D-gluconate (R01737, EC 2.7.1.12). Catalysed by gluconokinase: A4R28_12375.
- 2-Dehydro-3-deoxy-D-gluconate <=> (4S)-4,6-Dihydroxy-2,5-dioxohexanoate. 2-Dehydro-3-deoxy-D-gluconate + NAD+ <=> (4S)-4,6-Dihydroxy-2,5-dioxohexanoate + NADH + H+ (R01542, EC 1.1.1.127). Catalysed by 2-dehydro-3-deoxy-D-gluconate 5-dehydrogenase: A4R28_22480.
- O-Phospho-L-serine <=> L-Cysteine. O-Phospho-L-serine + Hydrogen sulfide <=> L-Cysteine + Orthophosphate (R07274, EC 2.5.1.47). Catalysed by cysteine synthase: A4R28_08235, A4R28_24535, A4R28_24680.
- Tryptamine <=> Indole-3-acetaldehyde. Tryptamine + H2O + Oxygen <=> Indole-3-acetaldehyde + Ammonia + Hydrogen peroxide (R02173, EC 1.4.3.4). Catalysed by monoamine oxidase: A4R28_19455, A4R28_23670.
- Thymine <=> Thymidine. Thymidine + Orthophosphate <=> Thymine + 2-Deoxy-D-ribose 1-phosphate (R01570, EC 2.4.2.4). Catalysed by thymidine phosphorylase: A4R28_17745.
- Thymidine <=> dTMP. ATP + Thymidine <=> ADP + dTMP (R01567, EC 2.7.1.21). Catalysed by thymidine kinase: A4R28_16095.
- dTTP <=> dTMP. dTTP + H2O <=> dTMP + Diphosphate (R11323, EC 3.6.1.9, 3.6.1.-). Catalysed by nucleoside triphosphate diphosphatase: A4R28_08035; nucleoside triphosphate pyrophosphatase: A4R28_24070, A4R28_29005.
- Thymidine <=> dTMP. dTMP + H2O <=> Thymidine + Orthophosphate (R01569, EC 3.1.3.5, 3.1.3.89). Catalysed by 5'-nucleotidase: A4R28_32390; 5'/3'-nucleotidase: A4R28_09095, A4R28_19335; 5'-nucleotidase: A4R28_03045; 5'-nucleotidase / UDP-sugar diphosphatase: A4R28_17225.
- 7,8-Diaminononanoate <=> 8-Amino-7-(carboxyamino)nonanoate. 7,8-Diaminononanoate + CO2 <=> 8-Amino-7-(carboxyamino)nonanoate (R12933, EC 6.3.3.3). Catalysed by dethiobiotin synthetase: A4R28_20980.
- 3-Hydroxypimeloyl-CoA <=> 3-Oxopimeloyl-CoA. 3-Hydroxypimeloyl-CoA + NAD+ <=> 3-Oxopimeloyl-CoA + NADH + H+ (R05305, EC 1.1.1.35). Catalysed by 3-hydroxyacyl-CoA dehydrogenase / enoyl-CoA hydratase / 3-hydroxybutyryl-CoA epimerase: A4R28_28580; 3-hydroxyacyl-CoA dehydrogenase: A4R28_23065.
- Biotin <=> Biotinyl-5'-AMP. ATP + Biotin <=> Diphosphate + Biotinyl-5'-AMP (R01074, EC 6.3.4.15). Catalysed by BirA family transcriptional regulator, biotin operon repressor / biotin---[acetyl-CoA-carboxylase] ligase: A4R28_10255.
- Biotinyl-5'-AMP <=> Holo-[carboxylase]. Biotinyl-5'-AMP + Apo-[carboxylase] <=> AMP + Holo-[carboxylase] (R05145, EC 6.3.4.15). Catalysed by BirA family transcriptional regulator, biotin operon repressor / biotin---[acetyl-CoA-carboxylase] ligase: A4R28_10255.
- (S)-Ureidoglycine <=> (S)-Ureidoglycolate. (S)-Ureidoglycine + H2O <=> (S)-Ureidoglycolate + Ammonia (R05554, EC 3.5.3.26). Catalysed by (S)-ureidoglycine aminohydrolase: A4R28_26500.
- (S)-Ureidoglycolate <=> Urea. (S)-Ureidoglycolate <=> Glyoxylate + Urea (R00776, EC 4.3.2.3). Catalysed by ureidoglycolate lyase: A4R28_26495.
- Urea <=> Urea-1-carboxylate. ATP + Urea + HCO3- <=> ADP + Orthophosphate + Urea-1-carboxylate (R00774, EC 6.3.4.6). Catalysed by urea/guanidine carboxylase: A4R28_00095.
- Urea <=> HCO3-. Urea + 2 H2O <=> HCO3- + 2 Ammonia (R13420, EC 3.5.1.5). Catalysed by urease subunit alpha: ureC (A4R28_25710); urease subunit beta: ureB (A4R28_25725); urease subunit gamma: ureA (A4R28_25740).
- HCO3- <=> CO2. HCO3- + H+ <=> CO2 + H2O (R10092, EC 4.2.1.1). Catalysed by carbonic anhydrase: A4R28_22775; carbonic anhydrase: A4R28_21940.
- Starch <=> alpha-D-Glucose. Starch + H2O <=> D-Glucose + Starch (R01790, EC 3.2.1.3). Catalysed by glucoamylase: A4R28_23110.
- Maltose <=> D-Glucose. Maltose + H2O <=> 2 D-Glucose (R00028, EC 3.2.1.20). Catalysed by alpha-glucosidase: A4R28_02390, A4R28_26400.
